# Fatty Acid Biosynthesis (SMP0427997)

Organism: Bacteroides ovatus SD CMC 3f
Category: Metabolite Pathway / Metabolic
Propagated by homology from SMP0000919

## Description
The fatty acid biosynthesis starts from acetyl-CoA reacting either with a holo-[acp] through a 3-oxoacyl-[acp] synthase 3 resulting in an acetyl-[acp] or react with hydrogen carbonate through an ATP driven acetyl-CoA carboxylase resulting in a malonyl-CoA. Malonyl-CoA reacts with a holo-acp] through a malonyl-CoA-ACP transacylase resulting in a malonyl-[acp]. This compound can react with a KASI protein resulting in an acetyl-[acp]. A malonyl-[acp] can also react with an acetyl-[acp] through KASI and KASII or with acetyl-CoA through a beta-ketoacyl-ACP synthase to produce an acetoacetyl-[acp]. An acetoacetyl-[acp] is also known as a 3-oxoacyl-[acp]. A 3-oxoacyl-[acp] is reduced through a NDPH mediated 3-oxoacyl-[acp] reductase resulting in a (3R)-3-hydroxyacyl-[acp] (R3 hydroxydecanoyl-[acp]) which can either join the fatty acid metabolism, be dehydrated by an 3R-hydroxymyristoyl-[acp] dehydratase to produce a trans-2-enoyl-[acp] or be dehydrated by a hydroxydecanoyl-[acp] to produce a trans-delta2 decenoyl-[acp]. Trans-2-enoyl-[acp] is reduced by a NADH driven enoyl-[acp] reductase resulting in a 2,3,4-saturated fatty acyl-[acp]. This product then reacts with malonyl-[acp] through KASI and KASII resulting in a holo-acyl carrier protein and a 3- oxoacyl-[acp]. Trans-delta2 decenoyl-[acp] reacts with a 3-hydroxydecanoyl-[acp] dehydrase producing a cis-delta 3-decenoyl-ACP. This product then reacts with KASI to produce a 3-oxo-cis-delta5-dodecenoyl-[acp], which in turn is reduced by a NADPH driven 3-oxoacyl-[acp] resulting in a 3R-hydroxy cis delta5-dodecenoyl-acp. This product is dehydrated by a (3R)-hydroxymyristoyl-[acp] dehydratase resulting in a trans-delta 3- cis-delta 5-dodecenoyl-[acp] which in turn is reduced by a NADH driven enoyl-[acp] reductase resulting in a cis-delta5-dodecenoyl-acp which becomes a metabolite of fatty acid metabolism